A KEGG organism pathway
Organism: Streptococcus pyogenes MGAS10394 (serotype M6) (Prokaryotes > Bacteria > Bacilli > Streptococcus)
Derived from the reference map by orthology, which does not show that the pathway is active here.

## Reaction sequence 1
1. D-Glucose 1-phosphate => dTDP-glucose. dTTP + D-Glucose 1-phosphate <=> Diphosphate + dTDP-glucose (R02328, EC 2.7.7.24). Catalysed by glucose-1-phosphate thymidylyltransferase: M6_Spy0760.
2. dTDP-glucose => dTDP-4-oxo-6-deoxy-D-glucose. dTDP-glucose <=> dTDP-4-oxo-6-deoxy-D-glucose + H2O (R06513, EC 4.2.1.46). Catalysed by dTDP-glucose 4,6-dehydratase: M6_Spy0762.
3. dTDP-4-oxo-6-deoxy-D-glucose <=> dTDP-4-dehydro-beta-L-rhamnose (R06514, EC 5.1.3.13). Catalysed by dTDP-4-dehydrorhamnose 3,5-epimerase: M6_Spy0761.
4. dTDP-4-dehydro-beta-L-rhamnose => dTDP-L-rhamnose. dTDP-L-rhamnose + NADP+ <=> dTDP-4-dehydro-beta-L-rhamnose + NADPH + H+ (R02777, EC 1.1.1.133). Catalysed by dTDP-4-dehydrorhamnose reductase: M6_Spy0619.

This pathway is Polyketide sugar unit biosynthesis - Streptococcus pyogenes MGAS10394 (serotype M6).
KEGG pathway spa00523
Class: Metabolism > Metabolism of terpenoids and polyketides

## Modules complete in this genome
dTDP-L-Rha biosynthesis, Glc-1P => dTDP-L-Rha (M00793)
